Nucleotide salvage pathway in an organism or community that the file does not name
Subsystem of Brevinemataceae_MAG_01_testmultiplegenomes (TheMEMOLab/SalmonMicrobialGenomeAtlas_SMGA), a genome-scale metabolic model of an organism or community that the file does not name. It holds 3 reactions and 2 genes.

1. Adenine Phosphoribosyltransferase, EC 2.4.2.7, 2.4.2.8
   Adenine + 5-Phospho-alpha-D-ribose 1-diphosphate → AMP + Diphosphate  (cytosol)
   Genes: Brevinemataceae_MAG_01__testmultiplegenomes.RAST.CDS.667

2. Guanine Phosphoribosyltransferase, EC 2.4.2.22, 2.4.2.7, 2.4.2.8
   Guanine + 5-Phospho-alpha-D-ribose 1-diphosphate → GMP + Diphosphate  (cytosol)
   Genes: Brevinemataceae_MAG_01__testmultiplegenomes.RAST.CDS.595

3. Hypoxanthine Phosphoribosyltransferase (Hypoxanthine), EC 2.4.2.8
   Hypoxanthine + 5-Phospho-alpha-D-ribose 1-diphosphate → IMP + Diphosphate  (cytosol)
   Genes: Brevinemataceae_MAG_01__testmultiplegenomes.RAST.CDS.595